A KEGG organism pathway
Organism: Halodesulfurarchaeum formicicum HSR6 (Prokaryotes > Archaea > Methanobacteriota > Halodesulfurarchaeum)
The steps and any description are KEGG's general ones. This genome's genes are matched to them by orthology.

Reactions:
  Succinate semialdehyde => Succinate. Succinate semialdehyde + NAD+ + H2O <=> Succinate + NADH + H+ (R00713, EC 1.2.1.16). Catalysed by succinate-semialdehyde dehydrogenase / glutarate-semialdehyde dehydrogenase: gabD (HSR6_1567).
  Succinate semialdehyde => Succinate. Succinate semialdehyde + NADP+ + H2O <=> Succinate + NADPH + H+ (R00714, EC 1.2.1.16, 1.2.1.79). Catalysed by succinate-semialdehyde dehydrogenase / glutarate-semialdehyde dehydrogenase: gabD.
  L-Glutamate <=> Ammonia + 2-Oxoglutarate. L-Glutamate + NAD+ + H2O <=> 2-Oxoglutarate + Ammonia + NADH + H+ (R00243, EC 1.4.1.3). Catalysed by glutamate dehydrogenase (NAD(P)+): gdhA (HSR6_1224).
  L-Glutamate <=> Ammonia + 2-Oxoglutarate. L-Glutamate + NADP+ + H2O <=> 2-Oxoglutarate + Ammonia + NADPH + H+ (R00248, EC 1.4.1.3). Catalysed by glutamate dehydrogenase (NAD(P)+): gdhA.
  L-Glutamate => L-Glutamine. ATP + L-Glutamate + Ammonia <=> ADP + Orthophosphate + L-Glutamine (R00253, EC 6.3.1.2). Catalysed by glutamine synthetase: glnA (HSR6_1958).
  L-Glutamine => Ammonia + L-Glutamate. L-Glutamine + H2O <=> L-Glutamate + Ammonia (R00256, EC 3.5.1.2, 6.3.5.5). Catalysed by carbamoyl-phosphate synthase large subunit: carB (HSR6_0282); carbamoyl-phosphate synthase small subunit: carA (HSR6_0280); phosphoribosylformylglycinamidine synthase subunit PurQ / glutaminase: purQ (HSR6_2040).
  L-Glutamine => Carbamoyl phosphate. 2 ATP + L-Glutamine + HCO3- + H2O <=> 2 ADP + Orthophosphate + L-Glutamate + Carbamoyl phosphate (R00575, EC 6.3.5.5). Catalysed by carbamoyl-phosphate synthase large subunit: carB; carbamoyl-phosphate synthase small subunit: carA.
  L-Glutamine => D-Glucosamine 6-phosphate. L-Glutamine + D-Fructose 6-phosphate <=> L-Glutamate + D-Glucosamine 6-phosphate (R00768, EC 2.6.1.16). Catalysed by glutamine---fructose-6-phosphate transaminase (isomerizing): glmS (HSR6_0614), glmS2 (HSR6_0897).
  L-Glutamine => 5-Phosphoribosylamine. 5-Phosphoribosylamine + Diphosphate + L-Glutamate <=> L-Glutamine + 5-Phospho-alpha-D-ribose 1-diphosphate + H2O (R01072, EC 2.4.2.14). Catalysed by amidophosphoribosyltransferase: purF (HSR6_0725).
  Pyruvate => L-Alanine. L-Alanine + NAD+ + H2O <=> Pyruvate + Ammonia + NADH + H+ (R00396, EC 1.4.1.1). Catalysed by alanine dehydrogenase: HSR6_0176.
  L-Aspartate <=> Oxaloacetate. L-Aspartate + 2-Oxoglutarate <=> Oxaloacetate + L-Glutamate (R00355, EC 2.6.1.1). Catalysed by aspartate aminotransferase: aspC3 (HSR6_1006), aspB (HSR6_1204), aspB2 (HSR6_1223).
  L-Asparagine => L-Aspartate. L-Asparagine + H2O <=> L-Aspartate + Ammonia (R00485, EC 3.5.1.1). Catalysed by L-asparaginase / beta-aspartyl-peptidase: iaaA (HSR6_1925).
  L-Aspartate => N6-(1,2-Dicarboxyethyl)-AMP. GTP + IMP + L-Aspartate <=> GDP + Orthophosphate + N6-(1,2-Dicarboxyethyl)-AMP (R01135, EC 6.3.4.4). Catalysed by adenylosuccinate synthase: purA (HSR6_1357).
  N6-(1,2-Dicarboxyethyl)-AMP => Fumarate. N6-(1,2-Dicarboxyethyl)-AMP <=> Fumarate + AMP (R01083, EC 4.3.2.2). Catalysed by adenylosuccinate lyase: purB (HSR6_1407).
  L-Aspartate => N-Carbamoyl-L-aspartate. Carbamoyl phosphate + L-Aspartate <=> Orthophosphate + N-Carbamoyl-L-aspartate (R01397, EC 2.1.3.2). Catalysed by aspartate carbamoyltransferase catalytic subunit: pyrB (HSR6_0589); aspartate carbamoyltransferase regulatory subunit: pyrI (HSR6_0588).
  L-Aspartate => N-(L-Arginino)succinate. ATP + L-Citrulline + L-Aspartate <=> AMP + Diphosphate + N-(L-Arginino)succinate (R01954, EC 6.3.4.5). Catalysed by argininosuccinate synthase: argG (HSR6_2130).
  N-(L-Arginino)succinate => Fumarate. N-(L-Arginino)succinate <=> Fumarate + L-Arginine (R01086, EC 4.3.2.1). Catalysed by argininosuccinate lyase: argH (HSR6_2131).

Name of this pathway: Alanine, aspartate and glutamate metabolism - Halodesulfurarchaeum formicicum HSR6
KEGG pathway hhsr00250
Class: Metabolism > Amino acid metabolism
